Glycerophospholipid metabolism in Escherichia coli O25b H4 ST131 str EC958 (part 1 of 2)
Subsystem of AGORA2 Escherichia coli O25b H4 ST131 str EC958, a genome-scale metabolic model of Escherichia coli O25b H4 ST131 str EC958, version 2.01. It holds 191 reactions and 27 genes.

1. 14-methyl-hexa-decanoyl-ACP[acyl-carrier-protein] transferase (AIHPDCOATA), EC 2.3.1.180
   14-methyl-hexa-decanoyl-ACP + CoA <=> acyl carrier protein + fa12coa,Anteiso-C17:0 CoA Anteisoheptadecanoyl-CoA  (cytosol)
   Genes: EC958_RS06025

2. 2-methylbutanoyl-CoA[acyl-carrier-protein] transferase (2MBCOATA), EC 2.3.1.180
   2-methylbutanoyl-CoA(4-) + acyl carrier protein <=> 2-methylbutanoyl-ACP,2-methylbutyryl-ACP + CoA  (cytosol)
   Genes: EC958_RS06025

3. 12-methyl-tetra-decanoyl-ACP[acyl-carrier-protein] transferase (AIPDCOATA), EC 2.3.1.180
   12-methyl-tetra-decanoyl-ACP + CoA <=> acyl carrier protein + fa4coa,Anteiso-C15:0 CoA Anteisopentadecanoyl-CoA  (cytosol)
   Genes: EC958_RS06025

4. 2-methylpropionyl-CoA[acyl-carrier-protein] transferase (IBCOATA), EC 2.3.1.180
   acyl carrier protein + isobutyryl-CoA(4-) <=> 2-methylpropionyl-ACP,isobutyryl-ACP + CoA  (cytosol)
   Genes: EC958_RS06025

5. 14-methyl-pentadecanoyl-ACP[acyl-carrier-protein] transferase (IHDCOATA), EC 2.3.1.180
   14-methyl-pentadecanoyl-ACP + CoA <=> acyl carrier protein + fa6coa,Iso-C16:0 CoA Isohexadecanoyl-CoA  (cytosol)
   Genes: EC958_RS06025

6. 15-methyl-hexa-decanoyl-ACP[acyl-carrier-protein] transferase (IHPDCOATA), EC 2.3.1.180
   15-methyl-hexa-decanoyl-ACP + CoA <=> acyl carrier protein + fa11coa, Iso-C17:0 CoA Isoheptadecanoyl-CoA  (cytosol)
   Genes: EC958_RS06025

7. 13-methyl-tetra-decanoyl-ACP[acyl-carrier-protein] transferase (IPDCOATA), EC 2.3.1.180
   13-methyl-tetra-decanoyl-ACP + CoA <=> acyl carrier protein + fa3coa,Iso-C15:0 CoA Isopentadecanoyl-CoA  (cytosol)
   Genes: EC958_RS06025

8. 12-methyl-tridecanoyl-ACP[acyl-carrier-protein] transferase (ITDCOATA), EC 2.3.1.180
   12-methyl-tridecanoyl-ACP + CoA <=> acyl carrier protein + fa1coa,Iso-C14:0 CoA Isotetradecanoyl-CoA  (cytosol)
   Genes: EC958_RS06025

9. 3-methylbutanoyl-CoA[acyl-carrier-protein] transferase (IVCOATA), EC 2.3.1.180
   acyl carrier protein + Isovaleryl-CoA <=> 3-methylbutanoyl-ACP,isovaleryl-ACP + CoA  (cytosol)
   Genes: EC958_RS06025

10. hexadecanoyl-ACP[acyl-carrier-protein] transferase (PMTCOATA), EC 2.3.1.180
   CoA + Palmitoyl-ACP (n-C16:0ACP) <=> acyl carrier protein + Palmitoyl-CoA (n-C16:0CoA)  (cytosol)
   Genes: EC958_RS06025

11. stearyl-ACP[acyl-carrier-protein] transferase (STCOATA), EC 2.3.1.180
   CoA + Octadecanoyl-ACP (n-C18:0ACP) <=> acyl carrier protein + Stearoyl-CoA (n-C18:0CoA)  (cytosol)
   Genes: EC958_RS06025

12. tetradecanoyl-ACP[acyl-carrier-protein] transferase (TDCOATA), EC 2.3.1.180
   CoA + Myristoyl-ACP (n-C14:0ACP) <=> acyl carrier protein + Tetradecanoyl-CoA (n-C14:0CoA)  (cytosol)
   Genes: EC958_RS06025

13. myristoyl-1-acylglycerol-3-phosphate O-acyltransferase (ACOAAGPAT140), EC 2.3.1.51
   1-tetradecanoyl-sn-glycerol 3-phosphate + Tetradecanoyl-CoA (n-C14:0CoA) => CoA + 1,2-ditetradecanoyl-sn-glycerol 3-phosphate  (cytosol)
   Genes: EC958_RS17375

14. CDP-diacylglycerol synthetase (n-C14:0) (DASYN140), EC 2.7.7.41
   CTP + H+ + 1,2-ditetradecanoyl-sn-glycerol 3-phosphate => CDP-1,2-ditetradecanoylglycerol + Diphosphate  (cytosol)
   Genes: EC958_RS00975

15. CDP-Diacylglycerol pyrophostatase (n-C14:0) (CDAPPA140), EC 3.6.1.26
   CDP-1,2-ditetradecanoylglycerol + H2O => CMP + 2 H+ + 1,2-ditetradecanoyl-sn-glycerol 3-phosphate  (cytosol)
   Genes: EC958_RS22515

16. Phosphatidylglycerol synthase (n-C14:0) (PGSA140), EC 2.7.8.5
   CDP-1,2-ditetradecanoylglycerol + Glycerol 3-phosphate => CMP + H+ + Phosphatidylglycerophosphate (ditetradecanoyl, n-C14:0)  (cytosol)
   Genes: EC958_RS10760

17. phosphatidylglycerol phosphate phosphatase (n-C14:0) (PGPP140), EC 3.1.3.27
   H2O + Phosphatidylglycerophosphate (ditetradecanoyl, n-C14:0) => Phosphatidylglycerol (ditetradecanoyl, n-C14:0) + phosphate  (cytosol)
   Genes: EC958_RS02195 or EC958_RS07770

18. myristoyl-cardiolipin synthase (CLPNS140), EC 2.7.8.-
   2 Phosphatidylglycerol (ditetradecanoyl, n-C14:0) <=> cardiolipin (tetratetradecanoyl, n-C14:0) + Glycerol  (cytosol)
   Genes: EC958_RS04035 or EC958_RS07240

19. palmitoyl-cardiolipin synthase (CLPNS160), EC 2.7.8.-
   2 Phosphatidylglycerol (dihexadecanoyl, n-C16:0) <=> cardiolipin (tetrahexadecanoyl, n-C16:0) + Glycerol  (cytosol)
   Genes: EC958_RS04035 or EC958_RS07240

20. stearoyl-cardiolipin synthase (CLPNS180), EC 2.7.8.-
   2 Phosphatidylglycerol (dioctadecanoyl, n-C18:0) <=> cardiolipin (tetraoctadecanoyl, n-C18:0) + Glycerol  (cytosol)
   Genes: EC958_RS04035 or EC958_RS07240

21. anteisopentadecanoyl-cardiolipin synthase (CLPNSAI15), EC 2.7.8.-
   2 Phosphatidylglycerol (12-methyl-tetradecanoyl, anteiso-C15) <=> cardiolipin (12-methyl-tetradecanoyl, anteiso-C15) + Glycerol  (cytosol)
   Genes: EC958_RS07240 or EC958_RS04035

22. anteisoheptadecanoyl-cardiolipin synthase (CLPNSAI17), EC 2.7.8.-
   2 Phosphatidylglycerol (14-methyl-hexadecanoyl, anteiso-C17) <=> cardiolipin (14-methyl-hexadecanoyl, anteiso-C17) + Glycerol  (cytosol)
   Genes: EC958_RS04035 or EC958_RS07240

23. isotetradecanoyl-cardiolipin synthase (CLPNSI14), EC 2.7.8.-
   2 Phosphatidylglycerol (12-methyltridecanoyl, iso-C14) <=> cardiolipin (12-methyl-tridecanoyl, iso-C14) + Glycerol  (cytosol)
   Genes: EC958_RS07240 or EC958_RS04035

24. isopentadecanoyl-cardiolipin synthase (CLPNSI15), EC 2.7.8.-
   2 Phosphatidylglycerol (13-methyltetradecanoyl, iso-C15) <=> cardiolipin (13-methyl-tetradecanoyl, iso-C15) + Glycerol  (cytosol)
   Genes: EC958_RS04035 or EC958_RS07240

25. isohexadecanoyl-cardiolipin synthase (CLPNSI16), EC 2.7.8.-
   2 Phosphatidylglycerol (14-methylpentadecanoyl, iso-C16) <=> cardiolipin (14-methyl-pentadecanoyl, iso-C16) + Glycerol  (cytosol)
   Genes: EC958_RS04035 or EC958_RS07240

26. isoheptadecanoyl-cardiolipin synthase (CLPNSI17), EC 2.7.8.-
   2 Phosphatidylglycerol (15-methyl-hexadecanoyl, iso-C17) <=> cardiolipin (15-methyl-hexadecanoyl, iso-C17) + Glycerol  (cytosol)
   Genes: EC958_RS07240 or EC958_RS04035

27. Glycerol dehydrogenase (GLYCDx), EC 1.1.1.6
   Glycerol + NAD+ => glycerone + H+ + NADH  (cytosol)
   Genes: EC958_RS03045 or EC958_RS22665

28. Glycerol Kinase (GLYK), EC 2.7.1.30
   ATP + Glycerol => ADP + Glycerol 3-phosphate + H+  (cytosol)
   Genes: EC958_RS22555

29. glycerol-3-phosphate acyltransferase (C12:0) (G3PAT120), EC 2.3.1.15
   Dodecanoyl-ACP (n-C12:0ACP) + Glycerol 3-phosphate => 1-acyl-sn-glycerol 3-phosphate(2-) + acyl carrier protein  (cytosol)
   Genes: EC958_RS23210 or (EC958_RS17635 and EC958_RS06015)

30. 1-tetradecanoyl-sn-glycerol 3-phosphate O-acyltransferase (n-C12:0) (AGPAT120), EC 2.3.1.51
   1-acyl-sn-glycerol 3-phosphate(2-) + Dodecanoyl-ACP (n-C12:0ACP) => acyl carrier protein + 1,2-didodecanoyl-sn-glycerol 3-phosphate  (cytosol)
   Genes: EC958_RS17375

31. CDP-diacylglycerol synthetase (n-C12:0) (DASYN120), EC 2.7.7.41
   CTP + H+ + 1,2-didodecanoyl-sn-glycerol 3-phosphate => CDP-1,2-didodecanoylglycerol + Diphosphate  (cytosol)
   Genes: EC958_RS00975

32. CDP-Diacylglycerol pyrophostatase (n-C12:0) (CDAPPA120), EC 3.6.1.26
   CDP-1,2-didodecanoylglycerol + H2O => CMP + 2 H+ + 1,2-didodecanoyl-sn-glycerol 3-phosphate  (cytosol)
   Genes: EC958_RS22515

33. Phosphatidylglycerol synthase (n-C12:0) (PGSA120), EC 2.7.8.5
   CDP-1,2-didodecanoylglycerol + Glycerol 3-phosphate => CMP + H+ + Phosphatidylglycerophosphate (didodecanoyl, n-C12:0)  (cytosol)
   Genes: EC958_RS10760

34. phosphatidylglycerol phosphate phosphatase (n-C14:0) (PGPP120), EC 3.1.3.27
   H2O + Phosphatidylglycerophosphate (didodecanoyl, n-C12:0) => Phosphatidylglycerol (didodecanoyl, n-C12:0) + phosphate  (cytosol)
   Genes: EC958_RS02195 or EC958_RS07770

35. Phosphatidylserine syntase (n-C12:0) (PSSA120), EC 2.7.8.8
   CDP-1,2-didodecanoylglycerol + L-serine => CMP + H+ + phosphatidylserine (didodecanoyl, n-C12:0)  (cytosol)
   Genes: EC958_RS14640

36. Phosphatidylserine decarboxylase (n-C12:0) (PSD120), EC 4.1.1.65
   H+ + phosphatidylserine (didodecanoyl, n-C12:0) => CO2 + phosphatidylethanolamine (didodecanoyl, n-C12:0)  (cytosol)
   Genes: EC958_RS23970

37. Lysophospholipase L1 (2-acylglycerophosphotidate, n-C12:0) (LPLIPAL1A120), EC 3.1.1.5
   1-acyl-sn-glycerol 3-phosphate(2-) + H2O => laurate + Glycerol 3-phosphate + H+  (cytosol)
   Genes: EC958_RS21950

38. glycerol-3-phosphate acyltransferase (C14:0) (G3PAT140), EC 2.3.1.15
   Glycerol 3-phosphate + Myristoyl-ACP (n-C14:0ACP) => 1-tetradecanoyl-sn-glycerol 3-phosphate + acyl carrier protein  (cytosol)
   Genes: EC958_RS23210 or (EC958_RS06015 and EC958_RS17635)

39. 1-tetradecanoyl-sn-glycerol 3-phosphate O-acyltransferase (n-C14:0) (AGPAT140), EC 2.3.1.51
   1-tetradecanoyl-sn-glycerol 3-phosphate + Myristoyl-ACP (n-C14:0ACP) => acyl carrier protein + 1,2-ditetradecanoyl-sn-glycerol 3-phosphate  (cytosol)
   Genes: EC958_RS17375

40. Lysophospholipase L1 (2-acylglycerophosphotidate, n-C14:0) (LPLIPAL1A140), EC 3.1.1.5
   1-tetradecanoyl-sn-glycerol 3-phosphate + H2O => Glycerol 3-phosphate + H+ + tetradecanoate (n-C14:0)  (cytosol)
   Genes: EC958_RS21950

41. glycerol-3-phosphate acyltransferase (C14:1) (G3PAT141), EC 2.3.1.15
   Glycerol 3-phosphate + cis-tetradec-7-enoyl-[acyl-carrier protein] (n-C14:1) => 1-tetradec-7-enoyl-sn-glycerol 3-phosphate + acyl carrier protein  (cytosol)
   Genes: EC958_RS23210 or (EC958_RS06015 and EC958_RS17635)

42. 1-tetradec-7-enoyl-sn-glycerol 3-phosphate O-acyltransferase (n-C14:1) (AGPAT141), EC 2.3.1.51
   1-tetradec-7-enoyl-sn-glycerol 3-phosphate + cis-tetradec-7-enoyl-[acyl-carrier protein] (n-C14:1) => acyl carrier protein + 1,2-ditetradec-7-enoyl-sn-glycerol 3-phosphate  (cytosol)
   Genes: EC958_RS17375

43. CDP-diacylglycerol synthetase (n-C14:1) (DASYN141), EC 2.7.7.41
   CTP + H+ + 1,2-ditetradec-7-enoyl-sn-glycerol 3-phosphate => CDP-1,2-ditetradec-7-enoylglycerol + Diphosphate  (cytosol)
   Genes: EC958_RS00975

44. CDP-Diacylglycerol pyrophostatase (n-C14:1) (CDAPPA141), EC 3.6.1.26
   CDP-1,2-ditetradec-7-enoylglycerol + H2O => CMP + 2 H+ + 1,2-ditetradec-7-enoyl-sn-glycerol 3-phosphate  (cytosol)
   Genes: EC958_RS22515

45. Phosphatidylglycerol synthase (n-C14:1) (PGSA141), EC 2.7.8.5
   CDP-1,2-ditetradec-7-enoylglycerol + Glycerol 3-phosphate => CMP + H+ + Phosphatidylglycerophosphate (ditetradec-7-enoyl, n-C14:1)  (cytosol)
   Genes: EC958_RS10760

46. phosphatidylglycerol phosphate phosphatase (n-C14:1) (PGPP141), EC 3.1.3.27
   H2O + Phosphatidylglycerophosphate (ditetradec-7-enoyl, n-C14:1) => Phosphatidylglycerol (ditetradec-7-enoyl, n-C14:1) + phosphate  (cytosol)
   Genes: EC958_RS02195 or EC958_RS07770

47. Phosphatidylserine syntase (n-C14:1) (PSSA141), EC 2.7.8.8
   CDP-1,2-ditetradec-7-enoylglycerol + L-serine => CMP + H+ + phosphatidylserine (ditetradec-7-enoyl, n-C14:1)  (cytosol)
   Genes: EC958_RS14640

48. Phosphatidylserine decarboxylase (n-C14:1) (PSD141), EC 4.1.1.65
   H+ + phosphatidylserine (ditetradec-7-enoyl, n-C14:1) => CO2 + phosphatidylethanolamine (ditetradec-7-enoyl, n-C14:1)  (cytosol)
   Genes: EC958_RS23970

49. Lysophospholipase L1 (2-acylglycerophosphotidate, n-C14:1) (LPLIPAL1A141), EC 3.1.1.5
   1-tetradec-7-enoyl-sn-glycerol 3-phosphate + H2O => Glycerol 3-phosphate + H+ + tetradecenoate (n-C14:1)  (cytosol)
   Genes: EC958_RS21950

50. glycerol-3-phosphate acyltransferase (C16:0) (G3PAT160), EC 2.3.1.15
   Glycerol 3-phosphate + Palmitoyl-ACP (n-C16:0ACP) => 1-hexadecanoyl-sn-glycerol 3-phosphate + acyl carrier protein  (cytosol)
   Genes: EC958_RS23210 or (EC958_RS17635 and EC958_RS06015)

51. palmitoyl-1-acylglycerol-3-phosphate O-acyltransferase (ACOAAGPAT160), EC 2.3.1.51
   1-hexadecanoyl-sn-glycerol 3-phosphate + Palmitoyl-CoA (n-C16:0CoA) => CoA + 1,2-dihexadecanoyl-sn-glycerol 3-phosphate  (cytosol)
   Genes: EC958_RS17375

52. CDP-diacylglycerol synthetase (n-C16:0) (DASYN160), EC 2.7.7.41
   CTP + H+ + 1,2-dihexadecanoyl-sn-glycerol 3-phosphate => CDP-1,2-dihexadecanoylglycerol + Diphosphate  (cytosol)
   Genes: EC958_RS00975

53. CDP-Diacylglycerol pyrophostatase (n-C16:0) (CDAPPA160), EC 3.6.1.26
   CDP-1,2-dihexadecanoylglycerol + H2O => CMP + 2 H+ + 1,2-dihexadecanoyl-sn-glycerol 3-phosphate  (cytosol)
   Genes: EC958_RS22515

54. Phosphatidylglycerol synthase (n-C16:0) (PGSA160), EC 2.7.8.5
   CDP-1,2-dihexadecanoylglycerol + Glycerol 3-phosphate => CMP + H+ + Phosphatidylglycerophosphate (dihexadecanoyl, n-C16:0)  (cytosol)
   Genes: EC958_RS10760

55. phosphatidylglycerol phosphate phosphatase (n-C16:0) (PGPP160), EC 3.1.3.27
   H2O + Phosphatidylglycerophosphate (dihexadecanoyl, n-C16:0) => Phosphatidylglycerol (dihexadecanoyl, n-C16:0) + phosphate  (cytosol)
   Genes: EC958_RS02195 or EC958_RS07770

56. Phosphatidylserine syntase (n-C16:0) (PSSA160), EC 2.7.8.8
   CDP-1,2-dihexadecanoylglycerol + L-serine => CMP + H+ + phosphatidylserine (dihexadecanoyl, n-C16:0)  (cytosol)
   Genes: EC958_RS14640

57. Phosphatidylserine decarboxylase (n-C16:0) (PSD160), EC 4.1.1.65
   H+ + phosphatidylserine (dihexadecanoyl, n-C16:0) => CO2 + phosphatidylethanolamine (dihexadecanoyl, n-C16:0)  (cytosol)
   Genes: EC958_RS23970

58. 1-hexadecanoyl-sn-glycerol 3-phosphate O-acyltransferase (n-C16:0) (AGPAT160), EC 2.3.1.51
   1-hexadecanoyl-sn-glycerol 3-phosphate + Palmitoyl-ACP (n-C16:0ACP) => acyl carrier protein + 1,2-dihexadecanoyl-sn-glycerol 3-phosphate  (cytosol)
   Genes: EC958_RS17375

59. Lysophospholipase L1 (2-acylglycerophosphotidate, n-C16:0) (LPLIPAL1A160), EC 3.1.1.5
   1-hexadecanoyl-sn-glycerol 3-phosphate + H2O => Glycerol 3-phosphate + H+ + Hexadecanoate (n-C16:0)  (cytosol)
   Genes: EC958_RS21950

60. glycerol-3-phosphate acyltransferase (C16:1) (G3PAT161), EC 2.3.1.15
   Glycerol 3-phosphate + cis-hexadec-9-enoyl-[acyl-carrier protein] (n-C16:1) => 1-hexadec-9-enoyl-sn-glycerol 3-phosphate + acyl carrier protein  (cytosol)
   Genes: EC958_RS23210 or (EC958_RS17635 and EC958_RS06015)

61. 1-hexadec-7-enoyl-sn-glycerol 3-phosphate O-acyltransferase (n-C16:1) (AGPAT161), EC 2.3.1.51
   1-hexadec-9-enoyl-sn-glycerol 3-phosphate + cis-hexadec-9-enoyl-[acyl-carrier protein] (n-C16:1) => acyl carrier protein + 1,2-dihexadec-9-enoyl-sn-glycerol 3-phosphate  (cytosol)
   Genes: EC958_RS17375

62. CDP-diacylglycerol synthetase (n-C16:1) (DASYN161), EC 2.7.7.41
   CTP + H+ + 1,2-dihexadec-9-enoyl-sn-glycerol 3-phosphate => CDP-1,2-dihexadec-9-enoylglycerol + Diphosphate  (cytosol)
   Genes: EC958_RS00975

63. CDP-Diacylglycerol pyrophostatase (n-C16:1) (CDAPPA161), EC 3.6.1.26
   CDP-1,2-dihexadec-9-enoylglycerol + H2O => CMP + 2 H+ + 1,2-dihexadec-9-enoyl-sn-glycerol 3-phosphate  (cytosol)
   Genes: EC958_RS22515

64. Phosphatidylglycerol synthase (n-C16:1) (PGSA161), EC 2.7.8.5
   CDP-1,2-dihexadec-9-enoylglycerol + Glycerol 3-phosphate => CMP + H+ + Phosphatidylglycerophosphate (dihexadec-9-enoyl, n-C16:1)  (cytosol)
   Genes: EC958_RS10760

65. phosphatidylglycerol phosphate phosphatase (n-C16:1) (PGPP161), EC 3.1.3.27
   H2O + Phosphatidylglycerophosphate (dihexadec-9-enoyl, n-C16:1) => Phosphatidylglycerol (dihexadec-9-enoyl, n-C16:1) + phosphate  (cytosol)
   Genes: EC958_RS02195 or EC958_RS07770

66. Phosphatidylserine syntase (n-C16:1) (PSSA161), EC 2.7.8.8
   CDP-1,2-dihexadec-9-enoylglycerol + L-serine => CMP + H+ + phosphatidylserine (dihexadec-9-enoyl, n-C16:1)  (cytosol)
   Genes: EC958_RS14640

67. Phosphatidylserine decarboxylase (n-C16:1) (PSD161), EC 4.1.1.65
   H+ + phosphatidylserine (dihexadec-9-enoyl, n-C16:1) => CO2 + phosphatidylethanolamine (dihexadec-9enoyl, n-C16:1)  (cytosol)
   Genes: EC958_RS23970

68. Lysophospholipase L1 (2-acylglycerophosphotidate, n-C16:1) (LPLIPAL1A161), EC 3.1.1.5
   1-hexadec-9-enoyl-sn-glycerol 3-phosphate + H2O => Glycerol 3-phosphate + H+ + Hexadecenoate (n-C16:1)  (cytosol)
   Genes: EC958_RS21950

69. glycerol-3-phosphate acyltransferase (C18:0) (G3PAT180), EC 2.3.1.15
   Glycerol 3-phosphate + Octadecanoyl-ACP (n-C18:0ACP) => 1-octadecanoyl-sn-glycerol 3-phosphate + acyl carrier protein  (cytosol)
   Genes: EC958_RS23210 or (EC958_RS17635 and EC958_RS06015)

70. stearoyl-1-acylglycerol-3-phosphate O-acyltransferase (ACOAAGPAT180), EC 2.3.1.51
   1-octadecanoyl-sn-glycerol 3-phosphate + Stearoyl-CoA (n-C18:0CoA) => CoA + 1,2-dioctadecanoyl-sn-glycerol 3-phosphate  (cytosol)
   Genes: EC958_RS17375

71. CDP-diacylglycerol synthetase (n-C18:0) (DASYN180), EC 2.7.7.41
   CTP + H+ + 1,2-dioctadecanoyl-sn-glycerol 3-phosphate => CDP-1,2-dioctadecanoylglycerol + Diphosphate  (cytosol)
   Genes: EC958_RS00975

72. CDP-Diacylglycerol pyrophostatase (n-C18:0) (CDAPPA180), EC 3.6.1.26
   CDP-1,2-dioctadecanoylglycerol + H2O => CMP + 2 H+ + 1,2-dioctadecanoyl-sn-glycerol 3-phosphate  (cytosol)
   Genes: EC958_RS22515

73. Phosphatidylglycerol synthase (n-C18:0) (PGSA180), EC 2.7.8.5
   CDP-1,2-dioctadecanoylglycerol + Glycerol 3-phosphate => CMP + H+ + Phosphatidylglycerophosphate (dioctadecanoyl, n-C18:0)  (cytosol)
   Genes: EC958_RS10760

74. phosphatidylglycerol phosphate phosphatase (n-C18:0) (PGPP180), EC 3.1.3.27
   H2O + Phosphatidylglycerophosphate (dioctadecanoyl, n-C18:0) => Phosphatidylglycerol (dioctadecanoyl, n-C18:0) + phosphate  (cytosol)
   Genes: EC958_RS02195 or EC958_RS07770

75. Phosphatidylserine syntase (n-C18:0) (PSSA180), EC 2.7.8.8
   CDP-1,2-dioctadecanoylglycerol + L-serine => CMP + H+ + phosphatidylserine (dioctadecanoyl, n-C18:0)  (cytosol)
   Genes: EC958_RS14640

76. Phosphatidylserine decarboxylase (n-C18:0) (PSD180), EC 4.1.1.65
   H+ + phosphatidylserine (dioctadecanoyl, n-C18:0) => CO2 + phosphatidylethanolamine (dioctadecanoyl, n-C18:0)  (cytosol)
   Genes: EC958_RS23970

77. 1-octadecanoyl-sn-glycerol 3-phosphate O-acyltransferase (n-C18:0) (AGPAT180), EC 2.3.1.51
   1-octadecanoyl-sn-glycerol 3-phosphate + Octadecanoyl-ACP (n-C18:0ACP) => acyl carrier protein + 1,2-dioctadecanoyl-sn-glycerol 3-phosphate  (cytosol)
   Genes: EC958_RS17375

78. Lysophospholipase L1 (2-acylglycerophosphotidate, n-C18:0) (LPLIPAL1A180), EC 3.1.1.5
   1-octadecanoyl-sn-glycerol 3-phosphate + H2O => Glycerol 3-phosphate + H+ + octadecanoate (n-C18:0)  (cytosol)
   Genes: EC958_RS21950

79. glycerol-3-phosphate acyltransferase (C18:1) (G3PAT181), EC 2.3.1.15
   Glycerol 3-phosphate + cis-octadec-11-enoyl-[acyl-carrier protein] (n-C18:1) => 1-octadec-11-enoyl-sn-glycerol 3-phosphate + acyl carrier protein  (cytosol)
   Genes: EC958_RS23210 or (EC958_RS17635 and EC958_RS06015)

80. 1-octadec-7-enoyl-sn-glycerol 3-phosphate O-acyltransferase (n-C18:1) (AGPAT181), EC 2.3.1.51
   1-octadec-11-enoyl-sn-glycerol 3-phosphate + cis-octadec-11-enoyl-[acyl-carrier protein] (n-C18:1) => acyl carrier protein + 1,2-dioctadec-11-enoyl-sn-glycerol 3-phosphate  (cytosol)
   Genes: EC958_RS17375

81. CDP-diacylglycerol synthetase (n-C18:1) (DASYN181), EC 2.7.7.41
   CTP + H+ + 1,2-dioctadec-11-enoyl-sn-glycerol 3-phosphate => CDP-1,2-dioctadec-11-enoylglycerol + Diphosphate  (cytosol)
   Genes: EC958_RS00975

82. CDP-Diacylglycerol pyrophostatase (n-C18:1) (CDAPPA181), EC 3.6.1.26
   CDP-1,2-dioctadec-11-enoylglycerol + H2O => CMP + 2 H+ + 1,2-dioctadec-11-enoyl-sn-glycerol 3-phosphate  (cytosol)
   Genes: EC958_RS22515

83. Phosphatidylglycerol synthase (n-C18:1) (PGSA181), EC 2.7.8.5
   CDP-1,2-dioctadec-11-enoylglycerol + Glycerol 3-phosphate => CMP + H+ + Phosphatidylglycerophosphate (dioctadec-11-enoyl, n-C18:1)  (cytosol)
   Genes: EC958_RS10760

84. phosphatidylglycerol phosphate phosphatase (n-C18:1) (PGPP181), EC 3.1.3.27
   H2O + Phosphatidylglycerophosphate (dioctadec-11-enoyl, n-C18:1) => Phosphatidylglycerol (dioctadec-11-enoyl, n-C18:1) + phosphate  (cytosol)
   Genes: EC958_RS02195 or EC958_RS07770

85. Phosphatidylserine syntase (n-C18:1) (PSSA181), EC 2.7.8.8
   CDP-1,2-dioctadec-11-enoylglycerol + L-serine => CMP + H+ + phosphatidylserine (dioctadec-11-enoyl, n-C18:1)  (cytosol)
   Genes: EC958_RS14640

86. Phosphatidylserine decarboxylase (n-C18:1) (PSD181), EC 4.1.1.65
   H+ + phosphatidylserine (dioctadec-11-enoyl, n-C18:1) => CO2 + phosphatidylethanolamine (dioctadec-11-enoyl, n-C18:1)  (cytosol)
   Genes: EC958_RS23970

87. Lysophospholipase L1 (2-acylglycerophosphotidate, n-C18:1) (LPLIPAL1A181), EC 3.1.1.5
   1-octadec-11-enoyl-sn-glycerol 3-phosphate + H2O => Glycerol 3-phosphate + H+ + octadecenoate (n-C18:1)  (cytosol)
   Genes: EC958_RS21950

88. anteisopentadecanoyl-glycerol-3-phosphate O-acyltransferase (G3PATAI15), EC 2.3.1.15
   fa4coa,Anteiso-C15:0 CoA Anteisopentadecanoyl-CoA + Glycerol 3-phosphate + H+ => 1-anteisopentadecanoyl-sn-glycerol 3-phosphate (12-methyl-tetradecanoyl, anteiso-C15) + CoA  (cytosol)
   Genes: EC958_RS23210 or (EC958_RS17635 and EC958_RS06015)

89. anteisopentadecanoyl-1-acylglycerol-3-phosphate O-acyltransferase (ACOAAGPATAI15), EC 2.3.1.51
   1-anteisopentadecanoyl-sn-glycerol 3-phosphate (12-methyl-tetradecanoyl, anteiso-C15) + fa4coa,Anteiso-C15:0 CoA Anteisopentadecanoyl-CoA => CoA + H+ + 1,2-dianteisopentadecanoyl-sn-glycerol 3-phosphate (12-methyl-tetradecanoyl, anteiso-C15)  (cytosol)
   Genes: EC958_RS17375

90. anteisopentadecanoyl-phosphatidate cytidylyltransferase (DASYNAI15), EC 2.7.7.41
   CTP + H+ + 1,2-dianteisopentadecanoyl-sn-glycerol 3-phosphate (12-methyl-tetradecanoyl, anteiso-C15) => CDP-1,2-dianteisopentadecanoylglycerol (12-methyl-tetradecanoyl, anteiso-C15) + Diphosphate  (cytosol)
   Genes: EC958_RS00975

91. anteisopentadecanoyl-CDPdiacylglycerolsn-glycerol-3-phosphate 3-phosphatidyltransferase (PGSAAI15), EC 2.7.8.5
   CDP-1,2-dianteisopentadecanoylglycerol (12-methyl-tetradecanoyl, anteiso-C15) + Glycerol 3-phosphate => CMP + H+ + Phosphatidylglycerophosphate (12-methyl-tetradecanoyl, anteiso-C15)  (cytosol)
   Genes: EC958_RS10760

92. anteisopentadecanoyl-Phosphatidylglycerophosphate phosphohydrolase (PGPPAI15), EC 3.1.3.27
   H2O + Phosphatidylglycerophosphate (12-methyl-tetradecanoyl, anteiso-C15) => Phosphatidylglycerol (12-methyl-tetradecanoyl, anteiso-C15) + phosphate  (cytosol)
   Genes: EC958_RS02195 or EC958_RS07770

93. anteisopentadecanoyl-CDPdiacylglycerol-serine O-phosphatidyltransferase (PSSAAI15), EC 2.7.8.8
   CDP-1,2-dianteisopentadecanoylglycerol (12-methyl-tetradecanoyl, anteiso-C15) + L-serine => CMP + H+ + Phosphatidylserine (12-methyl-tetradecanoyl, anteiso-C15)  (cytosol)
   Genes: EC958_RS14640

94. anteisopentadecanoyl-phosphatidylserine decarboxylase (PSDAI15), EC 4.1.1.65
   H+ + Phosphatidylserine (12-methyl-tetradecanoyl, anteiso-C15) => CO2 + Phosphatidylethanolamine (12-methyl-tetradecanoyl, anteiso-C15)  (cytosol)
   Genes: EC958_RS23970

95. anteisoheptadecanoyl-glycerol-3-phosphate O-acyltransferase (G3PATAI17), EC 2.3.1.15
   fa12coa,Anteiso-C17:0 CoA Anteisoheptadecanoyl-CoA + Glycerol 3-phosphate => 1-anteisoheptadecanoyl-sn-glycerol 3-phosphate (14-methyl-hexadecanoyl, anteiso-C17) + CoA  (cytosol)
   Genes: EC958_RS23210 or (EC958_RS06015 and EC958_RS17635)

96. anteisoheptadecanoyl-1-acylglycerol-3-phosphate O-acyltransferase (ACOAAGPATAI17), EC 2.3.1.51
   1-anteisoheptadecanoyl-sn-glycerol 3-phosphate (14-methyl-hexadecanoyl, anteiso-C17) + fa12coa,Anteiso-C17:0 CoA Anteisoheptadecanoyl-CoA => CoA + 1,2-dianteisoheptadecanoyl-sn-glycerol 3-phosphate (14-methyl-hexadecanoyl, anteiso-C17)  (cytosol)
   Genes: EC958_RS17375

97. anteisoheptadecanoyl-phosphatidate cytidylyltransferase (DASYNAI17), EC 2.7.7.41
   CTP + H+ + 1,2-dianteisoheptadecanoyl-sn-glycerol 3-phosphate (14-methyl-hexadecanoyl, anteiso-C17) => CDP-1,2-dianteisoheptadecanoylglycerol (14-methyl-hexadecanoyl, anteiso-C17) + Diphosphate  (cytosol)
   Genes: EC958_RS00975

98. anteisoheptadecanoyl-CDPdiacylglycerolsn-glycerol-3-phosphate 3-phosphatidyltransferase (PGSAAI17), EC 2.7.8.5
   CDP-1,2-dianteisoheptadecanoylglycerol (14-methyl-hexadecanoyl, anteiso-C17) + Glycerol 3-phosphate => CMP + H+ + Phosphatidylglycerophosphate (14-methyl-hexadecanoyl, anteiso-C17)  (cytosol)
   Genes: EC958_RS10760